Geraniol degradation in Parabacteroides distasonis CL09T03C24
Subsystem of AGORA2 Parabacteroides distasonis CL09T03C24, a genome-scale metabolic model of Parabacteroides distasonis CL09T03C24, version 2.01. It holds 3 reactions and 8 genes.
Reactions are grouped by the subsystem they have in other AGORA2 strains.

1. geranyl-diphosphate diphosphate-lyase [(3R)-linalool-forming] (GDPDPL)
   Geranyl diphosphate + H2O <-> (3R)-Linalool + Diphosphate  (cytoplasm)
   Genes: HMPREF1059_RS07315 or FQN59_RS10485 [WP_005654459.1] or FQN59_RS02815 [WP_005854477.1] or HMPREF1059_RS17000

2. geranial:NAD+ oxidoreductase (GRNLOR)
   H2O + NAD+ + trans-Citral <-> Geranic acid + 2 H+ + NADH  (cytoplasm)
   Genes: FQN59_RS09000 [WP_005859941.1] or HMPREF1059_RS04170

3. 3-hydroxy-3-(4-methylpent-3-en-1-yl)glutaryl-CoA acetate-lyase (HMPGCOAAL)
   3-Hydroxy-3-(4-methylpent-3-en-1-yl)glutaryl-CoA <-> 7-Methyl-3-oxo-6-octenoyl-CoA + Acetate  (cytoplasm)
   Genes: HMPREF1059_RS05610 or WP_005863840.1